One subsystem of Pseudomonas_mandelii (AuReMe/HoloInteract), a genome-scale metabolic model of Pseudomonas mandelii: 28 reactions and 19 genes.

- an acetoacetyl-[acp] + NADPH + H+ => a (3R)-3-hydroxybutanoyl-[acp] + NADP+ in the cytosol. acetoacetyl-[acyl-carrier protein] reductase, encoded by (K3369_RS04230) or (K3369_RS03050) or (K3369_RS08970).
- a (3R)-3-hydroxybutanoyl-[acp] => H2O + a (2E)-but-2-enoyl-[acp] in the cytosol. (3R)-3-hydroxybutanoyl-[acyl-carrier-protein] hydratase, encoded by (K3369_RS06900) or (K3369_RS23590).
- a (2E)-but-2-enoyl-[acp] + NADPH + H+ => a butanoyl-[acp] + NADP+ in the cytosol. crotonyl-[acyl-carrier protein] reductase (NADP), encoded by K3369_RS13975.
- a butanoyl-[acp] + a malonyl-[acp] + H+ => a 3-oxohexanoyl-[acp] + CO2 + a soluble [acyl-carrier protein] in the cytosol. 3-oxo-hexanoyl-[acyl-carrier protein] synthase, encoded by (K3369_RS08980) or (K3369_RS03045) or (K3369_RS04485) or (K3369_RS08450) or (K3369_RS23595) or (K3369_RS04475).
- a 3-oxohexanoyl-[acp] + NADPH + H+ => a (3R)-3-hydroxyhexanoyl-[acp] + NADP+ in the cytosol. 3-hydroxyhexanoyl-[acyl-carrier protein] reductase, encoded by (K3369_RS04230) or (K3369_RS03050) or (K3369_RS08970).
- a (3R)-3-hydroxyhexanoyl-[acp] => a (2E)-hex-2-enoyl-[acp] + H2O in the cytosol. 3-hydroxyacyl-[acyl-carrier-protein] dehydratase FabA, encoded by (K3369_RS06900) or (K3369_RS23590).
- a (2E)-hex-2-enoyl-[acp] + NADPH + H+ => a hexanoyl-[acp] + NADP+ in the cytosol. trans hex-2-enoyl-[acp] reductase, encoded by K3369_RS13975.
- a hexanoyl-[acp] + a malonyl-[acp] + H+ => a 3-oxooctanoyl-[acp] + CO2 + a soluble [acyl-carrier protein] in the cytosol. 3-oxo-octanoyl-[acyl-carrier protein] synthase, encoded by (K3369_RS08980) or (K3369_RS03045) or (K3369_RS04485) or (K3369_RS08450) or (K3369_RS23595) or (K3369_RS04475).
- a 3-oxooctanoyl-[acp] + NADPH + H+ => a (3R)-3-hydroxyoctanoyl-[acp] + NADP+ in the cytosol. 3-oxo-octanoyl-[acyl-carrier protein] reductase, encoded by (K3369_RS04230) or (K3369_RS03050) or (K3369_RS08970).
- a (3R)-3-hydroxyoctanoyl-[acp] => a (2E)-oct-2-enoyl-[acp] + H2O in the cytosol. 3-hydroxyacyl-[acyl-carrier-protein] dehydratase FabA, encoded by (K3369_RS06900) or (K3369_RS23590).
- a (2E)-oct-2-enoyl-[acp] + NADPH + H+ => an octanoyl-[acp] + NADP+ in the cytosol. trans oct-2-enoyl-[acyl-carrier protein] reductase, encoded by K3369_RS13975.
- an octanoyl-[acp] + a malonyl-[acp] + H+ => a 3-oxodecanoyl-[acp] + CO2 + a soluble [acyl-carrier protein] in the cytosol. 3-oxo-decanoyl-[acyl-carrier protein] synthase, encoded by (K3369_RS08980) or (K3369_RS03045) or (K3369_RS04485) or (K3369_RS08450) or (K3369_RS23595) or (K3369_RS04475).
- a 3-oxodecanoyl-[acp] + NADPH + H+ => a (3R)-3-hydroxydecanoyl-[acp] + NADP+ in the cytosol. 3-oxo-decanoyl-[acyl-carrier protein] reductase, encoded by (K3369_RS04230) or (K3369_RS03050) or (K3369_RS08970).
- a (3R)-3-hydroxydecanoyl-[acp] => a (2E)-dec-2-enoyl-[acp] + H2O in the cytosol. 3-hydroxyacyl-[acyl-carrier-protein] dehydratase FabA, encoded by (K3369_RS06900) or (K3369_RS23590).
- a (2E)-dec-2-enoyl-[acp] + NADPH + H+ => a decanoyl-[acp] + NADP+ in the cytosol. trans-Δ2-decenoyl-[acp]reductase, encoded by K3369_RS13975.
- a decanoyl-[acp] + a malonyl-[acp] + H+ => a 3-oxododecanoyl-[acp] + CO2 + a soluble [acyl-carrier protein] in the cytosol. 3-oxo-dodecanoyl-[acyl-carrier protein] synthase, encoded by (K3369_RS08980) or (K3369_RS03045) or (K3369_RS04485) or (K3369_RS08450) or (K3369_RS23595) or (K3369_RS04475).
- a 3-oxododecanoyl-[acp] + NADPH + H+ => a (3R)-3-hydroxydodecanoyl-[acp] + NADP+ in the cytosol. 3-oxo-dodecanoyl-[acyl-carrier protein] reductase, encoded by (K3369_RS04230) or (K3369_RS03050) or (K3369_RS08970).
- a (3R)-3-hydroxydodecanoyl-[acp] => a (2E)-dodec-2-enoyl-[acp] + H2O in the cytosol. 3-hydroxyacyl-[acyl-carrier-protein] dehydratase FabA, encoded by (K3369_RS06900) or (K3369_RS23590).
- a (2E)-dodec-2-enoyl-[acp] + NADPH + H+ => a dodecanoyl-[acp] + NADP+ in the cytosol. trans dodec-2-enoyl-[acyl-carrier protein] reductase, encoded by K3369_RS13975.
- a dodecanoyl-[acp] + a malonyl-[acp] + H+ => a 3-oxotetradecanoyl-[acp] + CO2 + a soluble [acyl-carrier protein] in the cytosol. 3-oxoacyl-[acyl-carrier-protein] synthase, encoded by (K3369_RS08980) or (K3369_RS03045) or (K3369_RS04485) or (K3369_RS08450) or (K3369_RS23595) or (K3369_RS04475).
- a 3-oxotetradecanoyl-[acp] + NADPH + H+ => a (3R)-3-hydroxytetradecanoyl-[acp] + NADP+ in the cytosol. 3-oxo-meristoyl-[acyl-carrier protein] reductase, encoded by (K3369_RS04230) or (K3369_RS03050) or (K3369_RS08970).
- a (3R)-3-hydroxytetradecanoyl-[acp] => a (2E)-tetradec-2-enoyl-[acp] + H2O in the cytosol. 3-hydroxyacyl-[acyl-carrier-protein] dehydratase FabA, encoded by (K3369_RS06900) or (K3369_RS23590).
- a (2E)-tetradec-2-enoyl-[acp] + NADPH + H+ => a myristoyl-[acp] + NADP+ in the cytosol. trans tetradec-2-enoyl-[acyl-carrier-protein] reductase, encoded by K3369_RS13975.
- a myristoyl-[acp] + a malonyl-[acp] + H+ => a 3-oxohexadecanoyl-[acp] + CO2 + a soluble [acyl-carrier protein] in the cytosol. 3-oxo-palmitoyl-[acyl-carrier protein] synthase, encoded by (K3369_RS08980) or (K3369_RS03045) or (K3369_RS04485) or (K3369_RS08450) or (K3369_RS23595) or (K3369_RS04475).
- a 3-oxohexadecanoyl-[acp] + NADPH + H+ => a (3R)-3-hydroxyhexadecanoyl-[acp] + NADP+ in the cytosol. 3-oxo-palmitoyl-[acyl-carrier protein] reductase, encoded by (K3369_RS04230) or (K3369_RS03050) or (K3369_RS08970).
- a (3R)-3-hydroxyhexadecanoyl-[acp] => H2O + a (2E)-hexadec-2-enoyl-[acp] in the cytosol. 3-hydroxyacyl-[acyl-carrier-protein] dehydratase FabA, encoded by (K3369_RS06900) or (K3369_RS23590).
- a (2E)-hexadec-2-enoyl-[acp] + NADPH + H+ => a palmitoyl-[acp] + NADP+ in the cytosol. trans hexadecenoyl-[acp] reductase (NADPH, B-specific), encoded by K3369_RS13975.
- palmitate + CoA + ATP => palmitoyl-CoA + diphosphate + AMP in the cytosol. long-chain-acyl-CoA synthetase, encoded by (K3369_RS11675) or (K3369_RS22280) or (K3369_RS19880) or (K3369_RS15530) or (K3369_RS24255) or (K3369_RS24260) or (K3369_RS26270).

Subsystem: PWY-8279